One subsystem of EMBL GEMs Clostridium dakarense FF1, a genome-scale metabolic model of Clostridium dakarense FF1: 8 reactions and 1 gene.
The model file names no subsystems; reactions are grouped by the subsystem or pathway that their identifiers have in BiGG, VMH, KEGG or MetaCyc, so a group may be only a fragment of its pathway.

- 1,3-Propanediol [extracellular space] <=> 1,3-Propanediol [periplasm]. 1,3-propanediol transporter via diffusion (extracellular to periplasm), no gene assigned.
- 2-Oxobutanoate [extracellular space] <=> 2-Oxobutanoate [periplasm]. 2-oxobutanoate transport via diffusion (extracellular to periplasm), encoded by WP_042275345.1.
- 3-Methylbutanoic acid [extracellular space] <=> 3-Methylbutanoic acid [periplasm]. 3-methylbutanoic acid transport via diffusion (extracellular to periplasm), encoded by WP_042275345.1.
- Guanine [extracellular space] <=> Guanine [periplasm]. Guanine transport via diffusion (extracellular to periplasm), encoded by WP_042275345.1.
- 4-Hydroxyphenylacetate [extracellular space] <=> 4-Hydroxyphenylacetate [periplasm]. 4-hydroxyphenylacetate transport via diffusion (extracellular to periplasm), no gene assigned.
- Nitrogen [extracellular space] <=> Nitrogen [periplasm]. Nitrogen exchange, diffusion (extra-organism to periplasm), encoded by WP_042275345.1.
- Oxalate [extracellular space] <=> Oxalate [periplasm]. Oxalate:Formate antiporter (extracellular to periplasm), encoded by WP_042275345.1.
- Toluene [extracellular space] <=> Toluene [periplasm]. Toluene  outer membrane porin transport, encoded by WP_042275345.1.

Subsystem: Transport, Outer Membrane